Nucleotide metabolism - Halovivax ruber
KEGG pathway hru01232
Organism: Halovivax ruber (Prokaryotes > Archaea > Methanobacteriota > Halovivax)
Projected from a reference pathway through KEGG orthologs, so not all of it need apply to this organism.
Class: Pathway map

Deoxyribonucleotide biosynthesis, ADP/GDP/CDP/UDP => dATP/dGTP/dCTP/dUTP (module M00053, complete in this genome)
1. ADP => dADP. dADP + Thioredoxin disulfide + H2O <=> Thioredoxin + ADP (R02017, EC 1.17.4.1). Catalysed by ribonucleoside-diphosphate reductase alpha chain: Halru_2113, Halru_2734; ribonucleoside-diphosphate reductase beta chain: Halru_2630, Halru_2733.
2. dADP <=> dATP. ATP + dADP <=> ADP + dATP (R01137, EC 2.7.4.6). Catalysed by nucleoside-diphosphate kinase: Halru_1728.
3. New starting compound: GDP => dGDP. dGDP + Thioredoxin disulfide + H2O <=> GDP + Thioredoxin (R02019, EC 1.17.4.1). Catalysed by ribonucleoside-diphosphate reductase alpha chain: Halru_2113, Halru_2734; ribonucleoside-diphosphate reductase beta chain: Halru_2630, Halru_2733.
4. dGDP <=> dGTP. ATP + dGDP <=> ADP + dGTP (R01857, EC 2.7.4.6). Catalysed by nucleoside-diphosphate kinase: Halru_1728.
5. New starting compound: CDP => dCDP. dCDP + Thioredoxin disulfide + H2O <=> Thioredoxin + CDP (R02024, EC 1.17.4.1). Catalysed by ribonucleoside-diphosphate reductase alpha chain: Halru_2113, Halru_2734; ribonucleoside-diphosphate reductase beta chain: Halru_2630, Halru_2733.
6. dCDP <=> dCTP. ATP + dCDP <=> ADP + dCTP (R02326, EC 2.7.4.6). Catalysed by nucleoside-diphosphate kinase: Halru_1728.
7. New starting compound: UDP <=> dUDP. dUDP + Thioredoxin disulfide + H2O <=> Thioredoxin + UDP (R02018, EC 1.17.4.1). Catalysed by ribonucleoside-diphosphate reductase alpha chain: Halru_2113, Halru_2734; ribonucleoside-diphosphate reductase beta chain: Halru_2630, Halru_2733.
8. dUDP <=> dUTP. ATP + dUDP <=> ADP + dUTP (R02331, EC 2.7.4.6). Catalysed by nucleoside-diphosphate kinase: Halru_1728.

Pyrimidine deoxyribonucleotide biosynthesis, UDP => dTTP (module M00938, complete in this genome)
1. UDP <=> dUDP. Reaction R02018 (Halru_2113, Halru_2734, Halru_2630, Halru_2733), as in step 7 of module M00053.
2. dUDP <=> dUTP. Reaction R02331 (Halru_1728), as in step 8 of module M00053.
3. dUTP => dUMP. dUTP + H2O <=> dUMP + Diphosphate (R02100, EC 3.6.1.23). Catalysed by dUTP diphosphatase: Halru_0543.
4. dUMP => dTMP. dUMP + 5,10-Methylenetetrahydrofolate <=> Dihydrofolate + dTMP (R02101, EC 2.1.1.45). Catalysed by thymidylate synthase: Halru_1455.
5. dTMP => dTDP. ATP + dTMP <=> ADP + dTDP (R02094, EC 2.7.4.9). Catalysed by dTMP kinase: Halru_0968.
6. dTDP <=> dTTP. ATP + dTDP <=> ADP + dTTP (R02093, EC 2.7.4.6). Catalysed by nucleoside-diphosphate kinase: Halru_1728.

Pyrimidine ribonucleotide biosynthesis, UMP => UDP/UTP,CDP/CTP (module M00052, complete in this genome)
1. UMP <=> UDP. ATP + UMP <=> ADP + UDP (R00158, EC 2.7.4.22). Catalysed by uridylate kinase: Halru_2780.
2. UDP <=> UTP. ATP + UDP <=> ADP + UTP (R00156, EC 2.7.4.6). Catalysed by nucleoside-diphosphate kinase: Halru_1728.
3. UTP => CTP. ATP + UTP + Ammonia <=> ADP + Orthophosphate + CTP (R00571, EC 6.3.4.2). Catalysed by CTP synthase: Halru_0672. Alternatively: ATP + UTP + L-Glutamine + H2O <=> ADP + Orthophosphate + CTP + L-Glutamate (R00573, EC 6.3.4.2). Catalysed by CTP synthase: Halru_0672.
4. CTP <=> CDP. ATP + CDP <=> ADP + CTP (R00570, EC 2.7.4.6). Catalysed by nucleoside-diphosphate kinase: Halru_1728.

Adenine ribonucleotide biosynthesis, IMP => ADP,ATP (module M00049, complete in this genome)
1. IMP => N6-(1,2-Dicarboxyethyl)-AMP. GTP + IMP + L-Aspartate <=> GDP + Orthophosphate + N6-(1,2-Dicarboxyethyl)-AMP (R01135, EC 6.3.4.4). Catalysed by adenylosuccinate synthase: Halru_0752, Halru_3136.
2. N6-(1,2-Dicarboxyethyl)-AMP => AMP. N6-(1,2-Dicarboxyethyl)-AMP <=> Fumarate + AMP (R01083, EC 4.3.2.2). Catalysed by adenylosuccinate lyase: Halru_0651.
3. AMP <=> ADP. ATP + AMP <=> 2 ADP (R00127, EC 2.7.4.3). Catalysed by adenylate kinase: Halru_1932; adenylate kinase: Halru_1698.
4. ADP <=> ATP. ATP + NDP <=> ADP + Nucleoside triphosphate (R00331, EC 2.7.4.6). Catalysed by nucleoside-diphosphate kinase: Halru_1728.

Guanine ribonucleotide biosynthesis, IMP => GDP,GTP (module M00050, partly present)
1. IMP => Xanthosine 5'-phosphate. IMP + NAD+ + H2O <=> Xanthosine 5'-phosphate + NADH + H+ (R01130, EC 1.1.1.205). Catalysed by IMP dehydrogenase: Halru_1468, Halru_2731.
2. Xanthosine 5'-phosphate => GMP. ATP + Xanthosine 5'-phosphate + Ammonia <=> AMP + Diphosphate + GMP (R01230, EC 6.3.5.2). Catalysed by GMP synthase (glutamine-hydrolysing): Halru_0671, Halru_1170, Halru_2518. Alternatively: ATP + Xanthosine 5'-phosphate + L-Glutamine + H2O <=> AMP + Diphosphate + GMP + L-Glutamate (R01231, EC 6.3.5.2). Catalysed by GMP synthase (glutamine-hydrolysing): Halru_0671, Halru_1170, Halru_2518.
3. GMP <=> GDP. Reaction R00332. No gene is listed for this step.
4. GDP <=> GTP. ATP + GDP <=> ADP + GTP (R00330, EC 2.7.4.6). Catalysed by nucleoside-diphosphate kinase: Halru_1728.

Further reactions
  IMP => Inosine. IMP + H2O <=> Inosine + Orthophosphate (R01126, EC 3.1.3.5). Catalysed by 5'/3'-nucleotidase: Halru_0850; 5'-nucleotidase / UDP-sugar diphosphatase: Halru_0516.
  AMP => Adenosine. AMP + H2O <=> Adenosine + Orthophosphate (R00183, EC 3.1.3.5). Catalysed by 5'/3'-nucleotidase: Halru_0850; 5'-nucleotidase / UDP-sugar diphosphatase: Halru_0516.
  GMP => Guanosine. GMP + H2O <=> Guanosine + Orthophosphate (R01227, EC 3.1.3.5). Catalysed by 5'/3'-nucleotidase: Halru_0850; 5'-nucleotidase / UDP-sugar diphosphatase: Halru_0516.
  Guanosine <=> Guanine. Guanosine + Orthophosphate <=> Guanine + alpha-D-Ribose 1-phosphate (R02147, EC 2.4.2.15). Catalysed by guanosine phosphorylase: Halru_0721.
  Adenine <=> AMP. AMP + Diphosphate <=> Adenine + 5-Phospho-alpha-D-ribose 1-diphosphate (R00190, EC 2.4.2.7). Catalysed by adenine phosphoribosyltransferase: Halru_1079.
  dGMP => Deoxyguanosine. dGMP + H2O <=> Deoxyguanosine + Orthophosphate (R01968, EC 3.1.3.5). Catalysed by 5'/3'-nucleotidase: Halru_0850; 5'-nucleotidase / UDP-sugar diphosphatase: Halru_0516.
  Uracil => UMP. UMP + Diphosphate <=> Uracil + 5-Phospho-alpha-D-ribose 1-diphosphate (R00966, EC 2.4.2.9). Catalysed by uracil phosphoribosyltransferase: Halru_3125.
  UMP => Uridine. UMP + H2O <=> Uridine + Orthophosphate (R00963, EC 3.1.3.5, 3.1.3.-). Catalysed by 5'/3'-nucleotidase: Halru_0850; pyrimidine 5'-nucleotidase: Halru_3158; 5'-nucleotidase / UDP-sugar diphosphatase: Halru_0516.
  Uridine <=> Uracil. Uridine + Orthophosphate <=> Uracil + alpha-D-Ribose 1-phosphate (R01876, EC 2.4.2.3). Catalysed by uridine phosphorylase: Halru_2165.
  CMP => Cytidine. CMP + H2O <=> Cytidine + Orthophosphate (R00511, EC 3.1.3.5, 3.1.3.-). Catalysed by 5'/3'-nucleotidase: Halru_0850; pyrimidine 5'-nucleotidase: Halru_3158; 5'-nucleotidase / UDP-sugar diphosphatase: Halru_0516.
  CMP <=> CDP. ATP + CMP <=> ADP + CDP (R00512, EC 2.7.4.25). Catalysed by CMP/dCMP kinase: Halru_2069.
  Cytidine => Uridine. Cytidine + H2O <=> Uridine + Ammonia (R01878, EC 3.5.4.5). Catalysed by cytidine deaminase: Halru_2163, Halru_2655.
  dUMP => dUDP. ATP + dUMP <=> ADP + dUDP (R02098, EC 2.7.4.9). Catalysed by dTMP kinase: Halru_0968.
  dUMP => Deoxyuridine. dUMP + H2O <=> Deoxyuridine + Orthophosphate (R02102, EC 3.1.3.5, 3.1.3.-). Catalysed by 5'/3'-nucleotidase: Halru_0850; pyrimidine 5'-nucleotidase: Halru_3158; 5'-nucleotidase / UDP-sugar diphosphatase: Halru_0516.
  dCMP => Deoxycytidine. dCMP + H2O <=> Deoxycytidine + Orthophosphate (R01664, EC 3.1.3.5, 3.1.3.-). Catalysed by 5'/3'-nucleotidase: Halru_0850; pyrimidine 5'-nucleotidase: Halru_3158; 5'-nucleotidase / UDP-sugar diphosphatase: Halru_0516.
  dCMP <=> dCDP. ATP + dCMP <=> ADP + dCDP (R01665, EC 2.7.4.25). Catalysed by CMP/dCMP kinase: Halru_2069.
  Deoxycytidine => Deoxyuridine. Deoxycytidine + H2O <=> Deoxyuridine + Ammonia (R02485, EC 3.5.4.5). Catalysed by cytidine deaminase: Halru_2163, Halru_2655.
  dCTP => dUTP. dCTP + H2O <=> dUTP + Ammonia (R02325, EC 3.5.4.13). Catalysed by dCTP deaminase: Halru_1159.
  dTMP => Thymidine. dTMP + H2O <=> Thymidine + Orthophosphate (R01569, EC 3.1.3.5, 3.1.3.-). Catalysed by 5'/3'-nucleotidase: Halru_0850; pyrimidine 5'-nucleotidase: Halru_3158; 5'-nucleotidase / UDP-sugar diphosphatase: Halru_0516.
  Xanthosine 5'-phosphate => Xanthosine. Xanthosine 5'-phosphate + H2O <=> Xanthosine + Orthophosphate (R02719, EC 3.1.3.5). Catalysed by 5'/3'-nucleotidase: Halru_0850; 5'-nucleotidase / UDP-sugar diphosphatase: Halru_0516.
  XTP => Xanthosine 5'-phosphate. XTP + H2O <=> Xanthosine 5'-phosphate + Diphosphate (R02720, EC 3.6.1.66). Catalysed by XTP/dITP diphosphohydrolase: Halru_2454.
  dIDP <=> dITP. ATP + dIDP <=> ADP + dITP (R03530, EC 2.7.4.6). Catalysed by nucleoside-diphosphate kinase: Halru_1728.
  dITP => 2'-Deoxyinosine 5'-phosphate. dITP + H2O <=> 2'-Deoxyinosine 5'-phosphate + Diphosphate (R03531, EC 3.6.1.66). Catalysed by XTP/dITP diphosphohydrolase: Halru_2454.
  2'-Deoxyinosine 5'-phosphate => Deoxyinosine. 2'-Deoxyinosine 5'-phosphate + H2O <=> Deoxyinosine + Orthophosphate (R12958, EC 3.1.3.5). Catalysed by 5'/3'-nucleotidase: Halru_0850; 5'-nucleotidase / UDP-sugar diphosphatase: Halru_0516.
  IDP <=> ITP. ATP + IDP <=> ADP + ITP (R00722, EC 2.7.4.6). Catalysed by nucleoside-diphosphate kinase: Halru_1728.
  dAMP <=> dADP. ATP + dAMP <=> ADP + dADP (R01547, EC 2.7.4.3). Catalysed by adenylate kinase: Halru_1932; adenylate kinase: Halru_1698.
  dAMP => Deoxyadenosine. dAMP + H2O <=> Deoxyadenosine + Orthophosphate (R02088, EC 3.1.3.5). Catalysed by 5'/3'-nucleotidase: Halru_0850; 5'-nucleotidase / UDP-sugar diphosphatase: Halru_0516.

Modules complete in this genome
  Adenine ribonucleotide biosynthesis, IMP => ADP,ATP (M00049)
  Pyrimidine ribonucleotide biosynthesis, UMP => UDP/UTP,CDP/CTP (M00052)
  Deoxyribonucleotide biosynthesis, ADP/GDP/CDP/UDP => dATP/dGTP/dCTP/dUTP (M00053)
  Pyrimidine deoxyribonucleotide biosynthesis, UDP => dTTP (M00938)
